Reactions with no subsystem in Prevotella veroralis
Subsystem of 28137.14 (emmamglass/PATHGENN), a genome-scale metabolic model of Prevotella veroralis. It holds 88 reactions and 81 genes.
Gene identifiers with a prefix, such as pmz:HMPREF0659_A7120, appear to be sequence matches in KEGG and can belong to other species.

1. R05617_c
   37 1-4-Dihydroxy-2-naphthoate + 14 Farnesylfarnesylgeraniol <-> 47 2dmmq7 + 27 CO2 + 14 PPi + 135 H+  (cytosol)
   Genes: pmz:HMPREF0659_A7120

2. ATP:N-acetyl-D-glucosamine 1-phosphotransferase, EC 2.7.1.162
   N-Acetyl-beta-D-glucosamine + ATP <-> 2-acetamido-2-deoxy-1-O-phosphonato-alpha-D-glucopyranose + ADP + H+  (cytosol)
   Genes: pfus:ADJ77_02985 or mesp:C1M53_09995

3. ATP:N-acetyl-D-hexosamine 1-phosphotransferase, EC 2.7.1.162
   N-Acetyl-D-hexosamine + ATP <-> 2-acetamido-2-deoxy-1-O-phosphonato-alpha-D-glucopyranose + ADP + H+  (cytosol)
   Genes: arca:HC352_08700

4. 3'(2'),5'-BISPHOSPHATE-NUCLEOTIDASE-RXN, EC 3.1.3.7
   Adenosine 3-5-bisphosphate + H2O -> Phosphate + AMP  (cytosol)
   Genes: kst:KSMBR1_2007 or dal:Dalk_2742 or pmz:HMPREF0659_A5865

5. dTDPglucose 4-epimerase, EC 5.1.3.2
   dTDPglucose <-> dTDP-galactose  (cytosol)
   Genes: pfus:ADJ77_09485 or bvs:BARVI_07710

6. tRNA-guanine:queuine tRNA-ribosyltransferase, EC 2.4.2.29
   Base Q + tRNA guanine <-> tRNA queuine + Guanine  (cytosol)
   Genes: pfus:ADJ77_02945 or psf:PSE_3210

7. Monocarboxylic acid amide amidohydrolase, EC 3.5.1.4
   Monocarboxylic acid amide + H2O <-> Carboxylic acid + NH3  (cytosol)
   Genes: lagg:B0E33_10030

8. O3-Acetyl-L-serine acetate-lyase (adding hydrogen sulfide), EC 2.5.1.47, 2.5.1.49
   H2S2O3 + O-Acetyl-L-serine + trdrd <-> Sulfite + L-Cysteine + Acetate + H+ + trdox  (cytosol)
   Genes: pfla:Pflav_073950 or pmz:HMPREF0659_A6111

9. Hydrogen Sulfide Nadp Oxidoreductase
   3 H2O + NADP + H2S <-> NADPH + 5 H+ + Sulfite  (cytosol)
   Genes: rpc:RPC_0660 or asu:Asuc_1687

10. Protein biosynthesis
   0.25 L-Proline + 0.05 L-Tryptophan + 0.5 L-Alanine + 0.25 L-Arginine + 0.5 L-Asparagine + 0.5 L-Aspartate + 0.05 L-Cysteine + 0.25 L-Glutamine + 0.5 L-Glutamate + 0.5 Glycine + 0.05 L-Histidine + 0.5 L-Isoleucine + 0.5 L-Leucine + 0.5 L-Lysine + 0.25 L-Methionine + 0.5 L-Phenylalanine + 0.5 L-Serine + 0.5 L-Threonine + 0.25 L-Tyrosine + 0.5 L-Valine + H2O + 20 ATP -> Protein biosynthesis + 20 ADP + 20 Phosphate  (cytosol)

11. Biomass Reaction
   0.4 Protein biosynthesis + 0.15 RNA transcription + 0.05 DNA replication + 0.05 Lipid + 0.2 Cofactor Pool + 20 H2O + 20 ATP -> Biomass + 20 ADP + 20 Phosphate  (cytosol)

12. Fructokinase, EC 2.7.1.1, 2.7.1.4
   ATP + D-Fructose <-> ADP + H+ + D-fructose-6-phosphate  (cytosol)
   Genes: pdn:HMPREF9137_0674 or pfus:ADJ77_05985

13. 2-oxoglutarate synthase, EC 1.2.7.3
   Succinyl-CoA + CO2 + H+ + Reducedferredoxin <-> CoA + 2-Oxoglutarate + Oxidizedferredoxin  (cytosol)
   Genes: pje:CRM71_05365 or pje:CRM71_05360 or pdn:HMPREF9137_0543 or pje:CRM71_05375 or pje:CRM71_08045 or minf:MESINF_2158 or pje:CRM71_05370

14. (FeFe)-hydrogenase, EC 1.12.7.2, 1.12.99.-
   2 H+ + 2 Reducedferredoxin <-> H2 + 2 Oxidizedferredoxin  (cytosol)
   Genes: mfo:Metfor_0144 or atm:ANT_22050

15. rxn41598_c, EC 1.18.6.2
   40 H2O + 40 ATP + N2 + 12 Reduced-ferredoxins <-> 40 ADP + 40 Phosphate + 2 NH3 + 26 H+ + 3 H2 + 12 Oxidized-ferredoxins  (cytosol)

16. rxn41785_c, EC 1.17.1.11
   2 Oxidized-ferredoxins + NAD + 2 Formate <-> 2 Reduced-ferredoxins + NADH + 2 CO2 + H+  (cytosol)

17. 4-(phosphonooxy)threonine:NAD oxidoreductase, EC 1.1.1.262
   NAD + 4-(Phosphonooxy)-threonine -> NADH + CO2 + 3-Amino-2-oxopropyl phosphate  (cytosol)
   Genes: rhj:HZY79_12550 or pdn:HMPREF9137_1510

18. Purine-Nucleoside:Phosphate Ribosyltransferase, EC 2.4.2.1
   Purine + Ribose 1-phosphate -> Nebularine + Phosphate  (cytosol)
   Genes: pje:CRM71_04150

19. Udp Glucose Nad 6 Oxidoreductase
   H2O + NAD + UDP-glucose -> NADH + 4 H+ + UDPglucuronate  (cytosol)
   Genes: pje:CRM71_02910

20. Alpha-D-Glucuronate:N-Acetyl-Beta-D-Galactosaminyl-(1->4)-Beta-D-Glucuronosyl-Proteoglycan 3-Beta-Glucuronosyltransferase, EC 2.4.1.226
   N-Acetyl-beta-D-galactosaminyl-(1->4)-beta-D- glucuronosylproteoglycan + UDPglucuronate <-> beta-D-Glucuronosyl-(1->3)-N-acetyl-beta-D-galactosaminyl-(1->4)- beta-D-glucuronosylproteoglycan + UDP  (cytosol)
   Genes: this:HZT40_01845 or pmu:PM0775

21. Atp:L-Selenomethione S-Adenosyltransferase, EC 2.5.1.6
   H2O + ATP + Selenomethionine <-> Se-Adenosylselenomethionine + Phosphate + PPi + H+  (cytosol)
   Genes: pfus:ADJ77_10425 or pje:CRM71_07735

22. CTP:tRNA cytidylyltransferase, EC 2.7.7.72
   tRNA with a 3' cytidine + CTP <-> tRNA with a 3' CC + PPi + H+  (cytosol)
   Genes: fjo:Fjoh_4906

23. ATP:tRNA adenylyltransferase, EC 2.7.7.72
   tRNA with a 3' CC + ATP <-> tRNA with a 3' CCA end + PPi + H+  (cytosol)
   Genes: fjo:Fjoh_4906

24. ATP:adenylylsulfate 3'-phosphotransferase, EC 2.7.1.25
   ATP + Adenylylselenate <-> 3'-Phosphoadenylylselenate + ADP + H+  (cytosol)
   Genes: keu:S101446_01006 or aar:Acear_2132 or apb:SAR116_1532 or nde:NIDE0411 or rpe:RPE_1761

25. Alpha-Amylase, Amy3, Putative / 1,4-Alpha-D-Glucan Glucanohydrolase, Putative, EC 3.2.1.1
   Starch <-> Dextrin  (cytosol)
   Genes: arv:C7N77_07575 or pje:CRM71_00720 or gct:GC56T3_2854 or pdn:HMPREF9137_1481

26. Pled, EC 2.7.7.65
   2 GTP <-> cdiGMP + 2 PPi + 2 H+  (cytosol)
   Genes: cpaf:C6V80_04745 or tjr:TherJR_1765 or pek:FFJ24_001360 or gsb:GSUB_10625

27. Phosphodiesterase (Misleading), EC 3.1.4.52
   H2O + cdiGMP <-> 5'-Phosphoguanylyl(3'->5')guanosine + H+  (cytosol)
   Genes: vqi:CCZ37_04540

28. Cellobiose 2-epimerase, EC 5.1.3.11
   beta-Cellobiose <-> D-Glucosyl-D-mannose  (cytosol)
   Genes: poc:NCTC13071_01500

29. N-Acetylmuramoyl-Ala amidohydrolase, EC 3.5.1.28
   N-Acetylmuramoyl-Ala + H2O <-> N-Acetyl-D-muramoate + L-Alanine  (cytosol)
   Genes: pdn:HMPREF9137_2497 or lys:LBYS11_15145 or lji:ELX58_00760 or ssr:SALIVB_1124 or aar:Acear_0384 or btn:BTF1_32901 or asf:SFBM_0237

30. Cytochrome C Oxidase, EC 1.7.2.1, 1.9.3.1
   O2 + 4 H+ + 4 Cytochrome c2+ <-> 2 H2O + 4 Cytochrome c3+  (cytosol)
   Genes: hhy:Halhy_4875

31. Melibiose Galactohydrolase (Glc-A)
   H2O + Melibiose <-> Galactose + ALPHA-D-GLUCOSE  (cytosol)
   Genes: rdp:RD2015_1133 or pfus:ADJ77_07260 or poc:NCTC13071_01506

32. B-Galactosidase, EC 3.2.1.108, 3.2.1.23
   D-Glucose + Galactose -> LACT + H2O  (cytosol)
   Genes: pfus:ADJ77_01075 or lrs:PX52LOC_03356 or alus:STSP2_02529 or pmz:HMPREF0659_A6982

33. 4-O-beta-D-mannopyranosyl-D-glucopyranose:phosphate alpha-D-mannosyltransferase, EC 2.4.1.281
   D-Mannose1-phosphate + ALPHA-D-GLUCOSE -> (Glc)1 (Man)1 + Phosphate  (cytosol)
   Genes: ahk:NCTC10172_01382 or poc:NCTC13071_01502

34. Udp-N-Acetyl-D-Galactosamine:D-Glucuronyl-N-Acetyl-1,3-Beta-D-Galactosaminylproteoglycan Beta-1,4-N-Acetylgalactosaminyltransferase, EC 2.4.1.175
   D-Glucuronyl-N-acetyl-1,3-beta-D-galactosaminylproteoglycan + UDP-N-acetyl-D-galactosamine <-> N-Acetyl-beta-D-galactosaminyl-1,4-beta-D-glucuronyl-N-acetyl-1,3- beta-D-galactosaminylproteoglycan + UDP  (cytosol)
   Genes: this:HZT40_01845 or pmu:PM0775

35. UDP-glucose:ditrans,octacis-undecaprenyl-phosphate glucose phosphotransferase, EC 2.7.8.31
   (2Z,6Z,10Z,14Z,18Z,22Z,26Z,30Z,34E,38E)-3,7,11,15,19,23,27,31,35,39,43-undecamethyltetratetraconta-2,6,10,14,18,22,26,30,34,38,42-undecaen-1-yl phosphate + UDP-glucose <-> alpha-D-Glucopyranosyl-diphospho-ditrans,octacis-undecaprenol + UMP  (cytosol)
   Genes: hni:W911_04430 or agv:OJF2_64560

36. 2-dehydro-L-idonate:NADP+ 5-oxidoreductase, EC 1.1.1.274
   2-Dehydro-D-galactonate + NADP <-> 2,5-diketo-D-gluconate + NADPH + H+  (cytosol)
   Genes: bhf:C3V43_10450

37. [enzyme]-S-sulfanylcysteine:tRNA-uridine sulfurtransferase(ATP-hydrolysing), EC 2.8.1.4
   tRNA uridine + C15812 + ATP <-> tRNA containing s2U + C15811 + PPi + AMP  (cytosol)
   Genes: btho:Btheta7330_03208

38. Protein N6 Octanoyl Lysine Sulfur Sulfurtransferase
   2 S + Protein N6-(octanoyl)lysine + S-Adenosyl-L-methionine <-> Protein N6-(lipoyl)lysine + L-Methionine + H+ + 5'-Deoxyadenosine  (cytosol)
   Genes: pmz:HMPREF0659_A6168

39. 1.3.1.10-RXN, EC 1.3.1.104, 1.3.1.39
   Acyl-[acyl-carrier protein] + NADP <-> trans-2,3-Dehydroacyl-[acyl-carrier protein] + NADPH + H+  (cytosol)
   Genes: pfus:ADJ77_07175

40. Histidinol dehydrogenase, EC 1.1.1.23
   H2O + 2 NAD + L-Histidinol <-> 2 NADH + 3 H+ + L-Histidine  (cytosol)
   Genes: tpi:TREPR_3204

41. UDP-N-acetyl-D-glucosamine:protein-O-beta-N-acetyl-D-glucosaminyl transferase, EC 2.4.1.255
   [Protein]-L-serine + UDP-N-acetylglucosamine <-> [Protein]-3-O-(N-acetyl-D-glucosaminyl)-L-serine + UDP  (cytosol)
   Genes: mana:MAMMFC1_02625

42. Os03g0599800 protein, EC 5.4.99.30
   UDP-L-arabinofuranose <-> UDP-L-arabinose  (cytosol)
   Genes: pfus:ADJ77_02755

43. GDP-mannose:D-Glc-beta-(1->4)-Glc-alpha-1-diphospho-ditrans,octacis-undecaprenol 3-alpha-mannosyltransferase, EC 2.4.1.252
   D-Glc-beta-(1->4)-Glc-alpha-1-diphospho-ditrans,octacis-undecaprenol + GDP-mannose <-> D-Man-alpha-(1->3)-D-Glc-beta-(1->4)-D-Glc-alpha-1-diphospho-ditrans,octacis-undecaprenol + GDP  (cytosol)
   Genes: rjg:CCGE525_20505

44. Dihydrolipoamide Dehydrogenase, EC 1.8.1.4
   Dihydrolipoamide + NAD <-> NADH + H+ + Lipoamide  (cytosol)
   Genes: pdn:HMPREF9137_2189

45. 3-Methyl-2-Oxobutanoate:Lipoamide Oxidoreductase(Decarboxylating And Acceptor-2-Methylpropanoylating), EC 1.2.4.4
   Lipoamide + H+ + 3-Methyl-2-oxobutanoate -> S-(2-Methylpropionyl)-dihydrolipoamide + CO2  (cytosol)
   Genes: stq:Spith_2022

46. 2-oxoisovalerate dehydrogenase, putative / 3-methyl-2-oxobutanoate dehydrogenase, putative / branched-chain alpha-keto acid dehydrogenase E1 alpha subunit, putative, EC 1.2.4.4
   2-Oxo-3-methylvalerate + H+ + Lipoamide <-> S-(2-Methylbutanoyl)-dihydrolipoamide + CO2  (cytosol)
   Genes: stq:Spith_2022

47. Lumped Isoleucine Synthesis, EC 1.1.1.86, 4.2.1.9
   2-Aceto-2-hydroxybutanoate + NADPH + H+ <-> H2O + NADP + 3MOP  (cytosol)

48. myristoyl-UDP-glucosyltransferase (monoglucosyl)
   1,2-Diacyl-sn-glycerol ditetradecanoyl + UDP-glucose <-> Monoglucosyl-1,2 dimyristoylglycerol + UDP  (cytosol)

49. myristoyl-UDP-glucosyltransferase (diglucosyl)
   UDP-glucose + Monoglucosyl-1,2 dimyristoylglycerol <-> Diglucosyl-1,2 dimyristoylglycerol + UDP  (cytosol)

50. Lipid composition
   0.005 Phosphatidylglycerophosphate ditetradecanoyl + 0.005 Phosphatidylglycerophosphate dihexadecanoyl + 0.005 Phosphatidylglycerol dioctadecanoyl + 0.005 Diglucosyl-1,2 dipalmitoylglycerol + 0.005 Diglucosyl-1,2 dimyristoylglycerol + 0.005 Monoglucosyl-1,2 dipalmitoylglycerol + 0.005 Monoglucosyl-1,2 dimyristoylglycerol -> Lipid  (cytosol)

51. CDP-Diacylglycerol pyrophostatase (n-C18:0), EC 3.6.1.26
   CDP-1,2-dioctadecanoylglycerol + H2O <-> 1,2-dioctadecanoyl-sn-glycerol 3-phosphate + CMP + H+  (cytosol)

52. stearoyl-1-acylglycerol-3-phosphate O-acyltransferase, EC 2.3.1.51
   strcoa + 1-octadecanoyl-sn-glycerol 3-phosphate + H+ <-> CoA + 1,2-dioctadecanoyl-sn-glycerol 3-phosphate  (cytosol)

53. Phosphatidylglycerol synthase (n-C16:0), EC 2.7.8.5
   CDP-1,2-dihexadecanoylglycerol + Glycerol-3-phosphate <-> Phosphatidylglycerophosphate dihexadecanoyl + CMP  (cytosol)

54. protoporphyrinogen oxidase (anaerobic), EC 1.3.3.4
   3 Fumarate + ProtoporphyrinogenIX <-> 3 Succinate + Protoporphyrin  (cytosol)

55. Protoporphyrinogen oxidase, EC 1.3.3.4
   3 O2 + 6 H+ + ProtoporphyrinogenIX <-> 6 H2O + Protoporphyrin  (cytosol)

56. diacylglycerol kinase (n-C16:0), EC 2.7.1.107
   1,2-Diacyl-sn-glycerol dihexadecanoyl + ATP <-> 1,2-dihexadecanoyl-sn-glycerol 3-phosphate + ADP  (cytosol)

57. CDP-Diacylglycerol pyrophostatase (n-C16:0), EC 3.6.1.26
   CDP-1,2-dihexadecanoylglycerol + H2O <-> CMP + H+ + 1,2-dihexadecanoyl-sn-glycerol 3-phosphate  (cytosol)

58. palmitoyl-1-acylglycerol-3-phosphate O-acyltransferase, EC 2.3.1.51
   Palmitoyl-CoA + 1-hexadecanoyl-sn-glycerol 3-phosphate <-> CoA + 1,2-dihexadecanoyl-sn-glycerol 3-phosphate  (cytosol)

59. Sodium Pump, EC 3.6.3.9, 7.2.2.l
   H2O [extracellular] + 2 K+ [extracellular] + 3 Na+ [extracellular] + ATP [cytosol] <-> 2 K+ [cytosol] + 3 Na+ [cytosol] + ADP [cytosol] + Phosphate [cytosol] + H+ [cytosol]

60. phosphoribosylaminoimidazole carboxylase (ATP-dependent)
   H2O + ATP + CO2 + AIR -> ADP + Phosphate + 2 H+ + 5'-Phosphoribosyl-4-carboxy-5-aminoimidazole  (cytosol)

61. Palmitoyl-CoA desaturase (n-C16:0CoA -> n-C16:1CoA)
   NADPH + O2 + 2 H+ + Palmitoyl-CoA <-> Hexadecenoyl-CoA + 2 H2O + NADP  (cytosol)

62. Fatty acid oxidation (double bond on even num. carbon), peroxisomal
   7 H2O + 7 NAD + NADPH + 7 O2 + 7 CoA + Hexadecenoyl-CoA <-> 7 NADH + NADP + 8 Acetyl-CoA + 7 H2O2 + 7 H+  (cytosol)

63. fatty acid oxidation (double bonds on even num. carbon), peroxisomal
   Tetradecenoyl-CoA + 6 H2O + 6 NAD + NADPH + 6 O2 + 6 CoA <-> 6 NADH + NADP + 7 Acetyl-CoA + 6 H2O2 + 6 H+  (cytosol)

64. Fatty acid oxidation (double bond on odd num. carbon), peroxisomal
   8 H2O + 8 NAD + 7 O2 + 8 CoA + Octadecenoyl-CoA <-> 8 NADH + 9 Acetyl-CoA + 7 H2O2 + 9 H+  (cytosol)

65. Cofactor Pool
   0.005 BIOT + 0.005 PAN + 0.005 Pyridoxol + 0.005 Folate + 0.005 Nicotinamide + 0.005 ABEE + 0.005 Riboflavin + 0.005 Thiamin + 0.005 Co2+ + 0.005 Mn2+ + 0.005 Mg + 0.005 Na+ + 0.005 Ca2+ + 0.005 Fe2+ + 0.005 K+ + 0.005 Cl- + 0.005 Acetyl-CoA + 0.0005 CoA + 0.0005 FAD + 0.005 NAD + 0.005 NADH + 0.005 NADP + 0.005 NADPH + 0.005 ATP + 0.005 ADP + 0.5 Phosphate + 0.005 PPi + 0.005 GTP + 0.005 GDP -> Cofactor Pool  (cytosol)

66. Glycerol-3-Phosphate: Acyl-Coa Acyltransferase (16:0), EC 2.3.1.15
   H+ + Glycerol-3-phosphate + Palmitoyl-CoA <-> 1-hexadecanoyl-sn-glycerol 3-phosphate + CoA  (cytosol)

67. Methenyltetrahydrofolate cyclohydrolase, EC 3.5.4.9
   H2O + 5-Methyltetrahydrofolate -> 4 H+ + 10-Formyltetrahydrofolate  (cytosol)

68. Myristicoyl-CoA desaturase (n-C14:0CoA -> n-C14:1CoA)
   NADPH + O2 + 2 H+ + Myristoyl-CoA <-> 2 H2O + NADP + Tetradecenoyl-CoA  (cytosol)

69. CDP-Diacylglycerol pyrophostatase (n-C14:0), EC 3.6.1.26
   CDP-1,2-ditetradecanoylglycerol + H2O <-> CMP + H+ + 1,2-ditetradecanoyl-sn-glycerol 3-phosphate  (cytosol)

70. myristoyl-1-acylglycerol-3-phosphate O-acyltransferase, EC 2.3.1.51
   1-tetradecanoyl-sn-glycerol 3-phosphate + H+ + Myristoyl-CoA <-> 1,2-ditetradecanoyl-sn-glycerol 3-phosphate + CoA  (cytosol)

71. diacylglycerol kinase (n-C14:0), EC 2.7.1.107
   ATP + 1,2-Diacyl-sn-glycerol ditetradecanoyl <-> ADP + 1,2-ditetradecanoyl-sn-glycerol 3-phosphate  (cytosol)

72. DNA replication
   dATP + 0.5 dCTP + TTP + 0.5 dGTP + 4 ATP + H2O -> DNA replication + 4 ADP + 4 Phosphate + PPi  (cytosol)

73. stearoyl-CoA desaturase (n-C18:0CoA -> n-C18:1CoA)
   NADPH + O2 + 2 H+ + strcoa <-> Octadecenoyl-CoA + 2 H2O + NADP  (cytosol)

74. RNA transcription
   0.5 CTP + 0.5 UTP + 2 ATP + 0.5 GTP + H2O -> RNA transcription + 2 ADP + 2 Phosphate + PPi  (cytosol)

75. Phosphatidylglycerol synthase (n-C14:0), EC 2.7.8.5
   Glycerol-3-phosphate + CDP-1,2-ditetradecanoylglycerol <-> Phosphatidylglycerophosphate ditetradecanoyl + CMP  (cytosol)

76. myristoyl-glycerol-3-phosphate O-acyltransferase, EC 2.3.1.15
   Glycerol-3-phosphate + Myristoyl-CoA <-> CoA + 1-tetradecanoyl-sn-glycerol 3-phosphate  (cytosol)

77. rxn47401_c
   GTP + H+ + dTMP <-> GDP + dTDP  (cytosol)

78. nitrite oxidase
   O2 + 2 Nitrite -> 2 H+ + 2 Nitrate  (cytosol)

79. Nitric Oxide,Nad(P)H:Oxygen Oxidoreductase, EC 1.14.12.17
   NADH-P-OR-NOP + 2 O2 + 2 NO <-> NAD(P)+ + H+ + 2 Nitrate  (cytosol)

80. L-Aspartate:ammonia ligase (ADP-forming), EC 6.3.1.4
   ATP + NH3 + L-Aspartate -> L-Asparagine + ADP + Phosphate + H+  (cytosol)

81. Phosphatidylglycerol synthase (n-C18:0), EC 2.7.8.5
   Glycerol-3-phosphate + CDP-1,2-dioctadecanoylglycerol <-> CMP + Phosphatidylglycerophosphate dioctadecanoyl  (cytosol)

82. phosphatidylglycerol phosphate phosphatase (n-C18:0), EC 3.1.3.27
   Phosphatidylglycerophosphate dioctadecanoyl + H2O <-> Phosphatidylglycerol dioctadecanoyl + Phosphate + H+  (cytosol)

83. Pyruvate decarboxylase, EC 4.1.1.1
   Glyoxalate + H+ <-> CO2 + Formaldehyde  (cytosol)

84. rxn40643_c, EC 1.14.14.47
   4 O2 + 2 L-Arginine + 4 H+ + 3 Reduced-flavodoxins <-> 4 H2O + 2 Citrulline + 2 NO + 3 Oxidized-flavodoxins  (cytosol)

85. palmitoyl-UDP-glucosyltransferase (monoglucosyl)
   UDP-glucose + 1,2-Diacyl-sn-glycerol dihexadecanoyl <-> Monoglucosyl-1,2 dipalmitoylglycerol + UDP  (cytosol)

86. palmitoyl-UDP-glucosyltransferase (diglucosyl)
   UDP-glucose + Monoglucosyl-1,2 dipalmitoylglycerol <-> Diglucosyl-1,2 dipalmitoylglycerol + UDP  (cytosol)

87. Cyanoglycoside glucohydrolase, EC 3.2.1.21
   Cyanoglycoside + H2O <-> Cyanohydrin + D-Glucose  (cytosol)
   Genes: bcel:BcellWH2_02034

88. UDPglucose:(S)-4-hydroxymandelonitrile beta-D-glucosyltransferase, EC 2.4.1.178, 2.4.1.63, 2.4.1.85
   UDP-glucose + Cyanohydrin <-> UDP + Cyanoglycoside  (cytosol)

Genes: pmz:HMPREF0659_A7120, pfus:ADJ77_02985, mesp:C1M53_09995, kst:KSMBR1_2007, dal:Dalk_2742, pmz:HMPREF0659_A5865, pfus:ADJ77_09485, bvs:BARVI_07710, pfus:ADJ77_02945, psf:PSE_3210, lagg:B0E33_10030, pfus:ADJ77_01075, lrs:PX52LOC_03356, alus:STSP2_02529, pmz:HMPREF0659_A6982, pfla:Pflav_073950, pmz:HMPREF0659_A6111, pdn:HMPREF9137_0674, pfus:ADJ77_05985, pje:CRM71_05365, pje:CRM71_05360, pdn:HMPREF9137_0543, pje:CRM71_05375, pje:CRM71_08045, minf:MESINF_2158, pje:CRM71_05370, rhj:HZY79_12550, pdn:HMPREF9137_1510, pje:CRM71_04150, pje:CRM71_02910, pfus:ADJ77_10425, pje:CRM71_07735, fjo:Fjoh_4906, keu:S101446_01006, aar:Acear_2132, apb:SAR116_1532, nde:NIDE0411, rpe:RPE_1761, arca:HC352_08700, arv:C7N77_07575, pje:CRM71_00720, gct:GC56T3_2854, pdn:HMPREF9137_1481, cpaf:C6V80_04745, tjr:TherJR_1765, pek:FFJ24_001360, gsb:GSUB_10625, poc:NCTC13071_01500, vqi:CCZ37_04540, pdn:HMPREF9137_2497, lys:LBYS11_15145, lji:ELX58_00760, ssr:SALIVB_1124, aar:Acear_0384, btn:BTF1_32901, asf:SFBM_0237, ahk:NCTC10172_01382, poc:NCTC13071_01502, mfo:Metfor_0144, atm:ANT_22050, hhy:Halhy_4875, rdp:RD2015_1133, pfus:ADJ77_07260, poc:NCTC13071_01506, this:HZT40_01845, pmu:PM0775, hni:W911_04430, agv:OJF2_64560, bhf:C3V43_10450, stq:Spith_2022, btho:Btheta7330_03208, pmz:HMPREF0659_A6168, pfus:ADJ77_07175, rpc:RPC_0660, asu:Asuc_1687, tpi:TREPR_3204, bcel:BcellWH2_02034, mana:MAMMFC1_02625, pfus:ADJ77_02755, rjg:CCGE525_20505, pdn:HMPREF9137_2189